A KEGG organism pathway
Organism: Commensalibacter melissae ESL0284 (Prokaryotes > Bacteria > Alphaproteobacteria > Commensalibacter) (part 1 of 2)
The steps and any description are KEGG's general ones. This genome's genes are matched to them by orthology.

Reaction sequence 1
1. Pyruvate <=> (S)-2-Acetolactate. (S)-2-Acetolactate + CO2 <=> 2 Pyruvate (R00226, EC 2.2.1.6). Catalysed by acetolactate synthase I/II/III large subunit: ilvB (GN303_03565); acetolactate synthase I/III small subunit: ilvN (GN303_03570).
2. (S)-2-Acetolactate <=> 3-Hydroxy-3-methyl-2-oxobutanoic acid (R05071, EC 1.1.1.86). Catalysed by ketol-acid reductoisomerase: ilvC (GN303_03575).
3. 3-Hydroxy-3-methyl-2-oxobutanoic acid <=> (R)-2,3-Dihydroxy-3-methylbutanoate. (R)-2,3-Dihydroxy-3-methylbutanoate + NADP+ <=> 3-Hydroxy-3-methyl-2-oxobutanoic acid + NADPH + H+ (R04440, EC 1.1.1.86). Catalysed by ketol-acid reductoisomerase: ilvC.
Alternative to steps 2-3: (S)-2-Acetolactate => (R)-2,3-Dihydroxy-3-methylbutanoate. (R)-2,3-Dihydroxy-3-methylbutanoate + NADP+ <=> (S)-2-Acetolactate + NADPH + H+ (R04439, EC 1.1.1.86). Catalysed by ketol-acid reductoisomerase: ilvC.
4. (R)-2,3-Dihydroxy-3-methylbutanoate <=> 3-Methyl-2-oxobutanoic acid. (R)-2,3-Dihydroxy-3-methylbutanoate <=> 3-Methyl-2-oxobutanoic acid + H2O (R04441, EC 4.2.1.9). Catalysed by dihydroxy-acid dehydratase: ilvD (GN303_01090).
5. 3-Methyl-2-oxobutanoic acid <=> L-Valine. L-Valine + 2-Oxoglutarate <=> 3-Methyl-2-oxobutanoic acid + L-Glutamate (R01214, EC 2.6.1.42). Catalysed by branched-chain amino acid aminotransferase: GN303_04980.
6. New starting compound: 2-Oxobutanoate <=> (S)-2-Aceto-2-hydroxybutanoate. Pyruvate + 2-Oxobutanoate <=> (S)-2-Aceto-2-hydroxybutanoate + CO2 (R08648, EC 2.2.1.6). Catalysed by acetolactate synthase I/II/III large subunit: ilvB; acetolactate synthase I/III small subunit: ilvN.
7. (S)-2-Aceto-2-hydroxybutanoate <=> (R)-3-Hydroxy-3-methyl-2-oxopentanoate (R05069, EC 1.1.1.86). Catalysed by ketol-acid reductoisomerase: ilvC.
8. (R)-3-Hydroxy-3-methyl-2-oxopentanoate <=> (R)-2,3-Dihydroxy-3-methylpentanoate. (R)-2,3-Dihydroxy-3-methylpentanoate + NADP+ <=> (R)-3-Hydroxy-3-methyl-2-oxopentanoate + NADPH + H+ (R05068, EC 1.1.1.86). Catalysed by ketol-acid reductoisomerase: ilvC.
9. (R)-2,3-Dihydroxy-3-methylpentanoate <=> (S)-3-Methyl-2-oxopentanoic acid. (R)-2,3-Dihydroxy-3-methylpentanoate <=> (S)-3-Methyl-2-oxopentanoic acid + H2O (R05070, EC 4.2.1.9). Catalysed by dihydroxy-acid dehydratase: ilvD.
10. (S)-3-Methyl-2-oxopentanoic acid <=> L-Isoleucine. L-Isoleucine + 2-Oxoglutarate <=> (S)-3-Methyl-2-oxopentanoic acid + L-Glutamate (R02199, EC 2.6.1.42). Catalysed by branched-chain amino acid aminotransferase: GN303_04980.

Reaction sequence 2
1. Phosphoenolpyruvate + D-Erythrose 4-phosphate <=> 2-Dehydro-3-deoxy-D-arabino-heptonate 7-phosphate. Phosphoenolpyruvate + D-Erythrose 4-phosphate + H2O <=> 2-Dehydro-3-deoxy-D-arabino-heptonate 7-phosphate + Orthophosphate (R01826, EC 2.5.1.54). Catalysed by 3-deoxy-7-phosphoheptulonate synthase: GN303_05880.
2. 2-Dehydro-3-deoxy-D-arabino-heptonate 7-phosphate <=> 3-Dehydroquinate. 2-Dehydro-3-deoxy-D-arabino-heptonate 7-phosphate <=> 3-Dehydroquinate + Orthophosphate (R03083, EC 4.2.3.4). Catalysed by shikimate kinase / 3-dehydroquinate synthase: GN303_06270.
3. 3-Dehydroquinate <=> 3-Dehydroshikimate. 3-Dehydroquinate <=> 3-Dehydroshikimate + H2O (R03084, EC 4.2.1.10). Catalysed by 3-dehydroquinate dehydratase II: aroQ (GN303_00320).
4. 3-Dehydroshikimate <=> Shikimate. Shikimate + NADP+ <=> 3-Dehydroshikimate + NADPH + H+ (R02413, EC 1.1.1.25). Catalysed by shikimate dehydrogenase: GN303_04845.
5. Shikimate <=> Shikimate 3-phosphate. ATP + Shikimate <=> ADP + Shikimate 3-phosphate (R02412, EC 2.7.1.71). Catalysed by shikimate kinase / 3-dehydroquinate synthase: GN303_06270.
6. Shikimate 3-phosphate <=> 5-O-(1-Carboxyvinyl)-3-phosphoshikimate. Phosphoenolpyruvate + Shikimate 3-phosphate <=> Orthophosphate + 5-O-(1-Carboxyvinyl)-3-phosphoshikimate (R03460, EC 2.5.1.19). Catalysed by 3-phosphoshikimate 1-carboxyvinyltransferase: aroA (GN303_02920).
7. 5-O-(1-Carboxyvinyl)-3-phosphoshikimate <=> Chorismate. 5-O-(1-Carboxyvinyl)-3-phosphoshikimate <=> Chorismate + Orthophosphate (R01714, EC 4.2.3.5). Catalysed by chorismate synthase: aroC (GN303_00250).

Reaction sequence 3
1. Chorismate <=> Anthranilate. Chorismate + Ammonia <=> Anthranilate + Pyruvate + H2O (R00985, EC 4.1.3.27). Catalysed by anthranilate synthase component I: trpE (GN303_04665); anthranilate synthase component II: GN303_04660. Alternatively: Chorismate + L-Glutamine <=> Anthranilate + Pyruvate + L-Glutamate (R00986, EC 4.1.3.27). Catalysed by anthranilate synthase component I: trpE; anthranilate synthase component II: GN303_04660.
2. Anthranilate <=> N-(5-Phospho-D-ribosyl)anthranilate. N-(5-Phospho-D-ribosyl)anthranilate + Diphosphate <=> Anthranilate + 5-Phospho-alpha-D-ribose 1-diphosphate (R01073, EC 2.4.2.18). Catalysed by anthranilate phosphoribosyltransferase: trpD (GN303_04655).
3. N-(5-Phospho-D-ribosyl)anthranilate <=> 1-(2-Carboxyphenylamino)-1-deoxy-D-ribulose 5-phosphate (R03509, EC 5.3.1.24). Catalysed by phosphoribosylanthranilate isomerase: GN303_07945.
4. 1-(2-Carboxyphenylamino)-1-deoxy-D-ribulose 5-phosphate <=> Indoleglycerol phosphate. 1-(2-Carboxyphenylamino)-1-deoxy-D-ribulose 5-phosphate <=> Indoleglycerol phosphate + CO2 + H2O (R03508, EC 4.1.1.48). Catalysed by indole-3-glycerol phosphate synthase: trpC (GN303_04650).
5. Indoleglycerol phosphate <=> L-Tryptophan. L-Serine + Indoleglycerol phosphate <=> L-Tryptophan + D-Glyceraldehyde 3-phosphate + H2O (R02722, EC 4.2.1.20). Catalysed by tryptophan synthase alpha chain: GN303_08555; tryptophan synthase beta chain: trpB (GN303_08550).

Reaction sequence 4
1. L-Aspartate <=> 4-Phospho-L-aspartate. ATP + L-Aspartate <=> ADP + 4-Phospho-L-aspartate (R00480, EC 2.7.2.4). Catalysed by aspartate kinase: GN303_00965.
2. 4-Phospho-L-aspartate <=> L-Aspartate 4-semialdehyde. L-Aspartate 4-semialdehyde + Orthophosphate + NADP+ <=> 4-Phospho-L-aspartate + NADPH + H+ (R02291, EC 1.2.1.11). Catalysed by aspartate-semialdehyde dehydrogenase: GN303_08110.
3. L-Aspartate 4-semialdehyde <=> L-Homoserine. L-Homoserine + NAD+ <=> L-Aspartate 4-semialdehyde + NADH + H+ (R01773, EC 1.1.1.3). Catalysed by homoserine dehydrogenase: GN303_01115. Alternatively: L-Homoserine + NADP+ <=> L-Aspartate 4-semialdehyde + NADPH + H+ (R01775, EC 1.1.1.3). Catalysed by homoserine dehydrogenase: GN303_01115.
4. L-Homoserine <=> O-Phospho-L-homoserine. ATP + L-Homoserine <=> ADP + O-Phospho-L-homoserine (R01771, EC 2.7.1.39). Catalysed by homoserine kinase type II: GN303_06925.
5. O-Phospho-L-homoserine <=> L-Threonine. O-Phospho-L-homoserine + H2O <=> L-Threonine + Orthophosphate (R01466, EC 4.2.3.1). Catalysed by threonine synthase: GN303_05720.

Reaction sequence 5
1. 3-Methyl-2-oxobutanoic acid + Acetyl-CoA <=> alpha-Isopropylmalate. alpha-Isopropylmalate + CoA <=> Acetyl-CoA + 3-Methyl-2-oxobutanoic acid + H2O (R01213, EC 2.3.3.13). Catalysed by 2-isopropylmalate synthase: GN303_06190.
2. alpha-Isopropylmalate <=> (2R,3S)-3-Isopropylmalate. alpha-Isopropylmalate <=> 2-Isopropylmaleate + H2O (R03968, EC 4.2.1.33). Catalysed by 3-isopropylmalate/(R)-2-methylmalate dehydratase large subunit: leuC (GN303_03810); 3-isopropylmalate/(R)-2-methylmalate dehydratase small subunit: leuD (GN303_03815). Then: (2R,3S)-3-Isopropylmalate <=> 2-Isopropylmaleate + H2O (R04001, EC 4.2.1.33). Catalysed by 3-isopropylmalate/(R)-2-methylmalate dehydratase large subunit: leuC; 3-isopropylmalate/(R)-2-methylmalate dehydratase small subunit: leuD.
3. (2R,3S)-3-Isopropylmalate => 4-Methyl-2-oxopentanoate. (2R,3S)-3-Isopropylmalate + NAD+ <=> (2S)-2-Isopropyl-3-oxosuccinate + NADH + H+ (R04426, EC 1.1.1.85). Catalysed by 3-isopropylmalate dehydrogenase: leuB (GN303_03820). Then: 4-Methyl-2-oxopentanoate + CO2 <=> (2S)-2-Isopropyl-3-oxosuccinate (R01652). Non-enzymatic.

Reaction sequence 6
1. D-Glucose 1-phosphate <=> dTDP-glucose. dTTP + D-Glucose 1-phosphate <=> Diphosphate + dTDP-glucose (R02328, EC 2.7.7.24). Catalysed by glucose-1-phosphate thymidylyltransferase: rfbA (GN303_08385).
2. dTDP-glucose <=> dTDP-4-oxo-6-deoxy-D-glucose. dTDP-glucose <=> dTDP-4-oxo-6-deoxy-D-glucose + H2O (R06513, EC 4.2.1.46). Catalysed by dTDP-glucose 4,6-dehydratase: rfbB (GN303_08390).
3. dTDP-4-oxo-6-deoxy-D-glucose <=> dTDP-4-dehydro-beta-L-rhamnose (R06514, EC 5.1.3.13). Catalysed by dTDP-4-dehydrorhamnose 3,5-epimerase: rfbC (GN303_08380).
4. dTDP-4-dehydro-beta-L-rhamnose <=> dTDP-L-rhamnose. dTDP-L-rhamnose + NADP+ <=> dTDP-4-dehydro-beta-L-rhamnose + NADPH + H+ (R02777, EC 1.1.1.133). Catalysed by dTDP-4-dehydrorhamnose reductase: rfbD (GN303_08375).

Reaction sequence 7
1. L-Serine <=> O-Acetyl-L-serine. L-Serine + Acetyl-CoA <=> O-Acetyl-L-serine + CoA (R00586, EC 2.3.1.30). Catalysed by serine O-acetyltransferase: cysE (GN303_02095).
2. O-Acetyl-L-serine + Hydrogen sulfide <=> L-Cysteine. O-Acetyl-L-serine + Hydrogen sulfide <=> L-Cysteine + Acetate (R00897, EC 2.5.1.47). Catalysed by cysteine synthase: cysK (GN303_06020).

Reaction sequence 8 (genes listed for only part of it)
1. 5-Phospho-alpha-D-ribose 1-diphosphate <=> 1-(5-Phospho-D-ribosyl)-ATP. 1-(5-Phospho-D-ribosyl)-ATP + Diphosphate <=> ATP + 5-Phospho-alpha-D-ribose 1-diphosphate (R01071, EC 2.4.2.17). Catalysed by ATP phosphoribosyltransferase: GN303_01415; ATP phosphoribosyltransferase regulatory subunit: GN303_01615.
2. 1-(5-Phospho-D-ribosyl)-ATP <=> Phosphoribosyl-AMP. 1-(5-Phospho-D-ribosyl)-ATP + H2O <=> Phosphoribosyl-AMP + Diphosphate (R04035, EC 3.6.1.31). Catalysed by phosphoribosyl-ATP pyrophosphohydrolase: GN303_05960.
3. Phosphoribosyl-AMP <=> 5-(5-Phospho-D-ribosylaminoformimino)-1-(5-phosphoribosyl)-imidazole-4-carboxamide. Phosphoribosyl-AMP + H2O <=> 5-(5-Phospho-D-ribosylaminoformimino)-1-(5-phosphoribosyl)-imidazole-4-carboxamide (R04037, EC 3.5.4.19). Catalysed by phosphoribosyl-AMP cyclohydrolase: hisI (GN303_03735).
4. 5-(5-Phospho-D-ribosylaminoformimino)-1-(5-phosphoribosyl)-imidazole-4-carboxamide <=> N-(5'-Phospho-D-1'-ribulosylformimino)-5-amino-1-(5''-phospho-D-ribosyl)-4-imidazolecarboxamide. Reaction R04640. No gene is listed for this step.
5. N-(5'-Phospho-D-1'-ribulosylformimino)-5-amino-1-(5''-phospho-D-ribosyl)-4-imidazolecarboxamide <=> D-erythro-1-(Imidazol-4-yl)glycerol 3-phosphate. N-(5'-Phospho-D-1'-ribulosylformimino)-5-amino-1-(5''-phospho-D-ribosyl)-4-imidazolecarboxamide + L-Glutamine <=> D-erythro-1-(Imidazol-4-yl)glycerol 3-phosphate + 1-(5'-Phosphoribosyl)-5-amino-4-imidazolecarboxamide + L-Glutamate (R04558, EC 4.3.2.10). Catalysed by imidazole glycerol-phosphate synthase subunit HisF: hisF (GN303_05955); imidazole glycerol-phosphate synthase subunit HisH: hisH (GN303_05945).
6. D-erythro-1-(Imidazol-4-yl)glycerol 3-phosphate <=> 3-(Imidazol-4-yl)-2-oxopropyl phosphate. D-erythro-1-(Imidazol-4-yl)glycerol 3-phosphate <=> 3-(Imidazol-4-yl)-2-oxopropyl phosphate + H2O (R03457, EC 4.2.1.19). Catalysed by imidazoleglycerol-phosphate dehydratase: hisB (GN303_05935).
7. 3-(Imidazol-4-yl)-2-oxopropyl phosphate <=> L-Histidinol phosphate. L-Histidinol phosphate + 2-Oxoglutarate <=> 3-(Imidazol-4-yl)-2-oxopropyl phosphate + L-Glutamate (R03243, EC 2.6.1.9). Catalysed by histidinol-phosphate aminotransferase: GN303_00485.
8. L-Histidinol phosphate <=> L-Histidinol. L-Histidinol phosphate + H2O <=> L-Histidinol + Orthophosphate (R03013, EC 3.1.3.15). Catalysed by histidinol-phosphatase: GN303_04540.
9. L-Histidinol <=> L-Histidinal. L-Histidinol + NAD+ <=> L-Histidinal + NADH + H+ (R03012, EC 1.1.1.23). Catalysed by histidinol dehydrogenase: hisD (GN303_01410).
10. L-Histidinal <=> L-Histidine. L-Histidinal + H2O + NAD+ <=> L-Histidine + NADH + H+ (R01163, EC 1.1.1.23). Catalysed by histidinol dehydrogenase: hisD.

Reaction sequence 9 (genes listed for only part of it)
1. GTP <=> 2,5-Diamino-6-(5-phospho-D-ribosylamino)pyrimidin-4(3H)-one. GTP + 4 H2O <=> Formate + 2,5-Diamino-6-(5-phospho-D-ribosylamino)pyrimidin-4(3H)-one + 2 Orthophosphate (R00425, EC 3.5.4.25). Catalysed by 3,4-dihydroxy 2-butanone 4-phosphate synthase / GTP cyclohydrolase II: ribB (GN303_02300).
2. 2,5-Diamino-6-(5-phospho-D-ribosylamino)pyrimidin-4(3H)-one <=> 5-Amino-6-(5'-phosphoribosylamino)uracil. 2,5-Diamino-6-(5-phospho-D-ribosylamino)pyrimidin-4(3H)-one + H2O <=> 5-Amino-6-(5'-phosphoribosylamino)uracil + Ammonia (R03459, EC 3.5.4.26). Catalysed by diaminohydroxyphosphoribosylaminopyrimidine deaminase / 5-amino-6-(5-phosphoribosylamino)uracil reductase: ribD (GN303_02290).
3. 5-Amino-6-(5'-phosphoribosylamino)uracil <=> 5-Amino-6-(5'-phospho-D-ribitylamino)uracil. 5-Amino-6-(5'-phospho-D-ribitylamino)uracil + NADP+ <=> 5-Amino-6-(5'-phosphoribosylamino)uracil + NADPH + H+ (R03458, EC 1.1.1.193). Catalysed by diaminohydroxyphosphoribosylaminopyrimidine deaminase / 5-amino-6-(5-phosphoribosylamino)uracil reductase: ribD.
4. 5-Amino-6-(5'-phospho-D-ribitylamino)uracil <=> 5-Amino-6-(1-D-ribitylamino)uracil. Reaction R07280. No gene is listed for this step.
5. New starting compound: D-Ribulose 5-phosphate <=> L-3,4-Dihydroxybutan-2-one 4-phosphate. D-Ribulose 5-phosphate <=> L-3,4-Dihydroxybutan-2-one 4-phosphate + Formate (R07281, EC 4.1.99.12). Catalysed by 3,4-dihydroxy 2-butanone 4-phosphate synthase / GTP cyclohydrolase II: ribB.
6. 5-Amino-6-(1-D-ribitylamino)uracil + L-3,4-Dihydroxybutan-2-one 4-phosphate <=> 6,7-Dimethyl-8-(D-ribityl)lumazine. 5-Amino-6-(1-D-ribitylamino)uracil + L-3,4-Dihydroxybutan-2-one 4-phosphate <=> 6,7-Dimethyl-8-(D-ribityl)lumazine + 2 H2O + Orthophosphate (R04457, EC 2.5.1.78). Catalysed by 6,7-dimethyl-8-ribityllumazine synthase: GN303_02305.
7. 6,7-Dimethyl-8-(D-ribityl)lumazine <=> Riboflavin. 2 6,7-Dimethyl-8-(D-ribityl)lumazine <=> Riboflavin + 5-Amino-6-(1-D-ribitylamino)uracil (R00066, EC 2.5.1.9). Catalysed by riboflavin synthase: GN303_02295.
8. Riboflavin <=> FMN. ATP + Riboflavin <=> ADP + FMN (R00549, EC 2.7.1.26). Catalysed by riboflavin kinase / FMN adenylyltransferase: GN303_06075.
9. FMN <=> FAD. ATP + FMN <=> Diphosphate + FAD (R00161, EC 2.7.7.2). Catalysed by riboflavin kinase / FMN adenylyltransferase: GN303_06075.

Reaction sequence 10 (genes listed for only part of it)
1. D-Glyceraldehyde 3-phosphate + Pyruvate <=> 1-Deoxy-D-xylulose 5-phosphate. Pyruvate + D-Glyceraldehyde 3-phosphate <=> 1-Deoxy-D-xylulose 5-phosphate + CO2 (R05636, EC 2.2.1.7). Catalysed by 1-deoxy-D-xylulose-5-phosphate synthase: dxs (GN303_07620).
2. 1-Deoxy-D-xylulose 5-phosphate <=> 2-C-Methyl-D-erythritol 4-phosphate. 2-C-Methyl-D-erythritol 4-phosphate + NADP+ <=> 1-Deoxy-D-xylulose 5-phosphate + NADPH + H+ (R05688, EC 1.1.1.267). Catalysed by 1-deoxy-D-xylulose-5-phosphate reductoisomerase: GN303_05375.
3. 2-C-Methyl-D-erythritol 4-phosphate <=> 4-(Cytidine 5'-diphospho)-2-C-methyl-D-erythritol. 2-C-Methyl-D-erythritol 4-phosphate + CTP <=> 4-(Cytidine 5'-diphospho)-2-C-methyl-D-erythritol + Diphosphate (R05633, EC 2.7.7.60). Catalysed by 2-C-methyl-D-erythritol 4-phosphate cytidylyltransferase / 2-C-methyl-D-erythritol 2,4-cyclodiphosphate synthase: GN303_04470.
4. 4-(Cytidine 5'-diphospho)-2-C-methyl-D-erythritol <=> 2-Phospho-4-(cytidine 5'-diphospho)-2-C-methyl-D-erythritol. 4-(Cytidine 5'-diphospho)-2-C-methyl-D-erythritol + ATP <=> 2-Phospho-4-(cytidine 5'-diphospho)-2-C-methyl-D-erythritol + ADP (R05634, EC 2.7.1.148). Catalysed by 4-diphosphocytidyl-2-C-methyl-D-erythritol kinase: GN303_07590.
5. 2-Phospho-4-(cytidine 5'-diphospho)-2-C-methyl-D-erythritol <=> 2-C-Methyl-D-erythritol 2,4-cyclodiphosphate. 2-Phospho-4-(cytidine 5'-diphospho)-2-C-methyl-D-erythritol <=> 2-C-Methyl-D-erythritol 2,4-cyclodiphosphate + CMP (R05637, EC 4.6.1.12). Catalysed by 2-C-methyl-D-erythritol 4-phosphate cytidylyltransferase / 2-C-methyl-D-erythritol 2,4-cyclodiphosphate synthase: GN303_04470.
6. 2-C-Methyl-D-erythritol 2,4-cyclodiphosphate <=> 1-Hydroxy-2-methyl-2-butenyl 4-diphosphate. 2-C-Methyl-D-erythritol 2,4-cyclodiphosphate + 2 Reduced ferredoxin <=> 1-Hydroxy-2-methyl-2-butenyl 4-diphosphate + H2O + 2 Oxidized ferredoxin (R08689, EC 1.17.7.1). Catalysed by (E)-4-hydroxy-3-methylbut-2-enyl-diphosphate synthase: ispG (GN303_00980). Alternatively: 1-Hydroxy-2-methyl-2-butenyl 4-diphosphate + H2O + Oxidized flavodoxin <=> 2-C-Methyl-D-erythritol 2,4-cyclodiphosphate + Reduced flavodoxin (R10859, EC 1.17.7.3). Catalysed by (E)-4-hydroxy-3-methylbut-2-enyl-diphosphate synthase: ispG.
7. 1-Hydroxy-2-methyl-2-butenyl 4-diphosphate <=> Isopentenyl diphosphate. 1-Hydroxy-2-methyl-2-butenyl 4-diphosphate + 2 Reduced ferredoxin + 2 H+ <=> Isopentenyl diphosphate + 2 Oxidized ferredoxin + H2O (R05884, EC 1.17.7.4). Catalysed by 4-hydroxy-3-methylbut-2-en-1-yl diphosphate reductase: ispH (GN303_06930).
8. Isopentenyl diphosphate <=> Dimethylallyl diphosphate. Reaction R01123. No gene is listed for this step.

Reaction sequence 11 (genes listed for only part of it)
1. L-Aspartate <=> 4-Phospho-L-aspartate. Reaction R00480 (GN303_00965), as in step 1 of reaction sequence 4.
2. 4-Phospho-L-aspartate <=> L-Aspartate 4-semialdehyde. Reaction R02291 (GN303_08110), as in step 2 of reaction sequence 4.
3. L-Aspartate 4-semialdehyde <=> (2S,4S)-4-Hydroxy-2,3,4,5-tetrahydrodipicolinate. L-Aspartate 4-semialdehyde + Pyruvate <=> (2S,4S)-4-Hydroxy-2,3,4,5-tetrahydrodipicolinate + H2O (R10147, EC 4.3.3.7). Catalysed by 4-hydroxy-tetrahydrodipicolinate synthase: GN303_04520.
4. (2S,4S)-4-Hydroxy-2,3,4,5-tetrahydrodipicolinate <=> 2,3,4,5-Tetrahydrodipicolinate. 2,3,4,5-Tetrahydrodipicolinate + NAD+ + H2O <=> (2S,4S)-4-Hydroxy-2,3,4,5-tetrahydrodipicolinate + NADH + H+ (R04198, EC 1.17.1.8). Catalysed by 4-hydroxy-tetrahydrodipicolinate reductase: GN303_00020. Alternatively: 2,3,4,5-Tetrahydrodipicolinate + NADP+ + H2O <=> (2S,4S)-4-Hydroxy-2,3,4,5-tetrahydrodipicolinate + NADPH + H+ (R04199, EC 1.17.1.8). Catalysed by 4-hydroxy-tetrahydrodipicolinate reductase: GN303_00020.
5. 2,3,4,5-Tetrahydrodipicolinate <=> LL-2,6-Diaminoheptanedioate. Reaction R07613. No gene is listed for this step.
6. LL-2,6-Diaminoheptanedioate <=> meso-2,6-Diaminoheptanedioate (R02735, EC 5.1.1.7). Catalysed by diaminopimelate epimerase: GN303_07365.
7. meso-2,6-Diaminoheptanedioate <=> L-Lysine. meso-2,6-Diaminoheptanedioate <=> L-Lysine + CO2 (R00451, EC 4.1.1.20). Catalysed by diaminopimelate decarboxylase: lysA (GN303_05210).

Reaction sequence 12 (genes listed for only part of it)
1. L-Glutamate <=> L-Glutamyl-tRNA(Glu). tRNA(Glu) + L-Glutamate + ATP <=> L-Glutamyl-tRNA(Glu) + Diphosphate + AMP (R05578, EC 6.1.1.17). Catalysed by glutamyl-tRNA synthetase: GN303_05865, GN303_05980.
2. L-Glutamyl-tRNA(Glu) <=> (S)-4-Amino-5-oxopentanoate. Reaction R04109. No gene is listed for this step.
3. (S)-4-Amino-5-oxopentanoate <=> 5-Aminolevulinate. Reaction R02272. No gene is listed for this step.
4. 5-Aminolevulinate <=> Porphobilinogen. 2 5-Aminolevulinate <=> Porphobilinogen + 2 H2O (R00036, EC 4.2.1.24). Catalysed by porphobilinogen synthase: hemB (GN303_04190).
5. Porphobilinogen <=> Hydroxymethylbilane. 4 Porphobilinogen + H2O <=> Hydroxymethylbilane + 4 Ammonia (R00084, EC 2.5.1.61). Catalysed by hydroxymethylbilane synthase: hemC (GN303_05675).
6. Hydroxymethylbilane <=> Uroporphyrinogen III. Hydroxymethylbilane <=> Uroporphyrinogen III + H2O (R03165, EC 4.2.1.75). Catalysed by uroporphyrinogen-III synthase: GN303_05670.
7. Uroporphyrinogen III <=> Coproporphyrinogen III. Uroporphyrinogen III <=> Coproporphyrinogen III + 4 CO2 (R03197, EC 4.1.1.37). Catalysed by uroporphyrinogen decarboxylase: GN303_00100.
8. Coproporphyrinogen III <=> Protoporphyrinogen IX. Coproporphyrinogen III + 2 S-Adenosyl-L-methionine <=> Protoporphyrinogen IX + 2 CO2 + 2 L-Methionine + 2 5'-Deoxyadenosine (R06895, EC 1.3.98.3). Catalysed by oxygen-independent coproporphyrinogen III oxidase: hemN (GN303_08745).
9. Protoporphyrinogen IX => Protoporphyrin. Protoporphyrinogen IX + 3 Acceptor <=> Protoporphyrin + 3 Reduced acceptor (R12605, EC 1.3.99.-). Catalysed by protoporphyrinogen IX oxidase: hemJ (GN303_00110).
10. Protoporphyrin <=> Heme. Protoporphyrin + Fe2+ <=> Heme + 2 H+ (R00310, EC 4.98.1.1). Catalysed by protoporphyrin/coproporphyrin ferrochelatase: GN303_02445.

Reaction sequence 13 (genes listed for only part of it)
1. L-Glutamyl-tRNA(Glu) <=> (S)-4-Amino-5-oxopentanoate. Reaction R04109. No gene is listed for this step.
2. (S)-4-Amino-5-oxopentanoate <=> 5-Aminolevulinate. Reaction R02272. No gene is listed for this step.
3. 5-Aminolevulinate <=> Porphobilinogen. Reaction R00036 (hemB), as in step 4 of reaction sequence 12.
4. Porphobilinogen <=> Hydroxymethylbilane. Reaction R00084 (hemC), as in step 5 of reaction sequence 12.
5. Hydroxymethylbilane <=> Uroporphyrinogen III. Reaction R03165 (GN303_05670), as in step 6 of reaction sequence 12.
6. Uroporphyrinogen III <=> Precorrin 2. 2 S-Adenosyl-L-methionine + Uroporphyrinogen III <=> 2 S-Adenosyl-L-homocysteine + Precorrin 2 (R03194, EC 2.1.1.107). Catalysed by uroporphyrin-III C-methyltransferase / precorrin-2 dehydrogenase / sirohydrochlorin ferrochelatase: cobA (GN303_02815).
7. Precorrin 2 <=> Sirohydrochlorin. Precorrin 2 + NAD+ <=> Sirohydrochlorin + NADH + H+ (R03947, EC 1.3.1.76). Catalysed by uroporphyrin-III C-methyltransferase / precorrin-2 dehydrogenase / sirohydrochlorin ferrochelatase: cobA.
8. Sirohydrochlorin <=> Siroheme. Siroheme + 2 H+ <=> Fe2+ + Sirohydrochlorin (R02864, EC 4.99.1.4). Catalysed by uroporphyrin-III C-methyltransferase / precorrin-2 dehydrogenase / sirohydrochlorin ferrochelatase: cobA.

Reaction sequence 14 (genes listed for only part of it)
1. Chorismate <=> 4-Hydroxybenzoate. 4-Hydroxybenzoate + Pyruvate <=> Chorismate (R01302, EC 4.1.3.40). Catalysed by chorismate lyase: GN303_06570.
2. 4-Hydroxybenzoate + all-trans-Polyprenyl diphosphate <=> 4-Hydroxy-3-polyprenylbenzoate. all-trans-Polyprenyl diphosphate + 4-Hydroxybenzoate <=> 4-Hydroxy-3-polyprenylbenzoate + Diphosphate (R05000, EC 2.5.1.39). Catalysed by 4-hydroxybenzoate polyprenyltransferase: GN303_00170.
3. 4-Hydroxy-3-polyprenylbenzoate <=> 2-Polyprenylphenol. Reaction R04985. No gene is listed for this step.
4. 2-Polyprenylphenol <=> 2-Polyprenyl-6-hydroxyphenol. Reaction R08768. No gene is listed for this step.
5. 2-Polyprenyl-6-hydroxyphenol <=> 2-Polyprenyl-6-methoxyphenol. 2-Polyprenyl-6-hydroxyphenol + S-Adenosyl-L-methionine <=> 2-Polyprenyl-6-methoxyphenol + S-Adenosyl-L-homocysteine (R08769, EC 2.1.1.222). Catalysed by 2-polyprenyl-6-hydroxyphenyl methylase / 3-demethylubiquinone-9 3-methyltransferase: ubiG (GN303_00960).
6. 2-Polyprenyl-6-methoxyphenol <=> 2-Methoxy-6-all-trans-polyprenyl-1,4-benzoquinol. Reaction R12658. No gene is listed for this step.
7. 2-Methoxy-6-all-trans-polyprenyl-1,4-benzoquinol <=> 5-Methoxy-2-methyl-3-(all-trans-polyprenyl)benzene-1,4-diol. S-Adenosyl-L-methionine + 2-Methoxy-6-all-trans-polyprenyl-1,4-benzoquinol <=> S-Adenosyl-L-homocysteine + 5-Methoxy-2-methyl-3-(all-trans-polyprenyl)benzene-1,4-diol (R09737, EC 2.1.1.201). Catalysed by demethylmenaquinone methyltransferase / 2-methoxy-6-polyprenyl-1,4-benzoquinol methylase: GN303_04375.
8. 5-Methoxy-2-methyl-3-(all-trans-polyprenyl)benzene-1,4-diol <=> 3-Demethylubiquinol. Reaction R12067. No gene is listed for this step.
9. 3-Demethylubiquinol <=> Ubiquinol. S-Adenosyl-L-methionine + 3-Demethylubiquinol <=> S-Adenosyl-L-homocysteine + Ubiquinol (R12657, EC 2.1.1.64). Catalysed by 2-polyprenyl-6-hydroxyphenyl methylase / 3-demethylubiquinone-9 3-methyltransferase: ubiG.

Reaction sequence 15 (genes listed for only part of it)
1. Ammonia <=> L-Glutamine. ATP + L-Glutamate + Ammonia <=> ADP + Orthophosphate + L-Glutamine (R00253, EC 6.3.1.2). Catalysed by glutamine synthetase: glnA (GN303_03400).
2. L-Glutamine <=> Carbamoyl phosphate. 2 ATP + L-Glutamine + HCO3- + H2O <=> 2 ADP + Orthophosphate + L-Glutamate + Carbamoyl phosphate (R00575, EC 6.3.5.5). Catalysed by carbamoyl-phosphate synthase large subunit: carB (GN303_06565); carbamoyl-phosphate synthase small subunit: carA (GN303_06560).
3. Carbamoyl phosphate <=> L-Citrulline. Carbamoyl phosphate + L-Ornithine <=> Orthophosphate + L-Citrulline (R01398, EC 2.1.3.3). Catalysed by ornithine carbamoyltransferase: argF (GN303_06100).
4. L-Citrulline <=> N-(L-Arginino)succinate. ATP + L-Citrulline + L-Aspartate <=> AMP + Diphosphate + N-(L-Arginino)succinate (R01954, EC 6.3.4.5). Catalysed by argininosuccinate synthase: GN303_00895.
5. N-(L-Arginino)succinate <=> L-Arginine. N-(L-Arginino)succinate <=> Fumarate + L-Arginine (R01086, EC 4.3.2.1). Catalysed by argininosuccinate lyase: argH (GN303_05200).
6. L-Arginine <=> CO2 + Ammonia. Reaction R13308. No gene is listed for this step.

Reaction sequence 16
1. Chorismate <=> Prephenate (R01715, EC 5.4.99.5). Catalysed by chorismate mutase: GN303_06950.
2. Prephenate <=> Phenylpyruvate. Prephenate <=> Phenylpyruvate + H2O + CO2 (R01373, EC 4.2.1.51). Catalysed by prephenate dehydratase: GN303_04525.
3. Phenylpyruvate <=> L-Phenylalanine. L-Phenylalanine + 2-Oxoglutarate <=> Phenylpyruvate + L-Glutamate (R00694, EC 2.6.1.1, 2.6.1.9). Catalysed by aspartate aminotransferase: GN303_00830, GN303_00835; histidinol-phosphate aminotransferase: GN303_00485.

Reaction sequence 17 (genes listed for only part of it)
1. L-Valine <=> 3-Methyl-2-oxobutanoic acid. Reaction R01214 (GN303_04980), as in step 5 of reaction sequence 1.
2. 3-Methyl-2-oxobutanoic acid <=> 2-Dehydropantoate. 5,10-Methylenetetrahydrofolate + 3-Methyl-2-oxobutanoic acid + H2O <=> Tetrahydrofolate + 2-Dehydropantoate (R01226, EC 2.1.2.11). Catalysed by 3-methyl-2-oxobutanoate hydroxymethyltransferase: panB (GN303_04120).
3. 2-Dehydropantoate <=> (R)-Pantoate. Reaction R02472. No gene is listed for this step.
4. New starting compound: L-Aspartate <=> beta-Alanine. Reaction R00489. No gene is listed for this step.
5. (R)-Pantoate + beta-Alanine <=> Pantothenate. ATP + (R)-Pantoate + beta-Alanine <=> AMP + Diphosphate + Pantothenate (R02473, EC 6.3.2.1). Catalysed by pantoate--beta-alanine ligase: GN303_07555.

Reaction sequence 18 (genes listed for only part of it)
1. Dimethylallyl diphosphate + Isopentenyl diphosphate <=> Geranyl diphosphate. Dimethylallyl diphosphate + Isopentenyl diphosphate <=> Diphosphate + Geranyl diphosphate (R01658, EC 2.5.1.1). Catalysed by farnesyl diphosphate synthase: GN303_06230.
2. Geranyl diphosphate + Isopentenyl diphosphate <=> trans,trans-Farnesyl diphosphate. Geranyl diphosphate + Isopentenyl diphosphate <=> Diphosphate + trans,trans-Farnesyl diphosphate (R02003, EC 2.5.1.10). Catalysed by farnesyl diphosphate synthase: GN303_06230.
3. trans,trans-Farnesyl diphosphate + Isopentenyl diphosphate <=> Geranylgeranyl diphosphate. Reaction R02061. No gene is listed for this step.

Further reactions
Geranylgeranyl diphosphate <=> Prephytoene diphosphate. 2 Geranylgeranyl diphosphate <=> Diphosphate + Prephytoene diphosphate (R02065, EC 2.5.1.32). Catalysed by 15-cis-phytoene synthase: GN303_01515.
Prephytoene diphosphate <=> 15-cis-Phytoene. Prephytoene diphosphate <=> Diphosphate + 15-cis-Phytoene (R04218, EC 2.5.1.32). Catalysed by 15-cis-phytoene synthase: GN303_01515.
2-Phosphoglycolate <=> Glycolate. 2-Phosphoglycolate + H2O <=> Glycolate + Orthophosphate (R01334, EC 3.1.3.18). Catalysed by phosphoglycolate phosphatase: GN303_04230.
Hydrogen peroxide <=> Oxygen. 2 Hydrogen peroxide <=> Oxygen + 2 H2O (R00009, EC 1.11.1.6). Catalysed by catalase: GN303_07220.
Glycine <=> L-Serine. 5,10-Methylenetetrahydrofolate + Glycine + H2O <=> Tetrahydrofolate + L-Serine (R00945, EC 2.1.2.1). Catalysed by glycine hydroxymethyltransferase: GN303_04200.
Glycine <=> Ammonia. Glycine + Tetrahydrofolate + NAD+ <=> 5,10-Methylenetetrahydrofolate + Ammonia + CO2 + NADH + H+ (R01221, EC 1.4.1.27). Catalysed by dihydrolipoyl dehydrogenase: GN303_08090.
Demethylmenaquinol <=> Menaquinol. Demethylmenaquinol + S-Adenosyl-L-methionine <=> Menaquinol + S-Adenosyl-L-homocysteine (R09736, EC 2.1.1.163). Catalysed by demethylmenaquinone methyltransferase / 2-methoxy-6-polyprenyl-1,4-benzoquinol methylase: GN303_04375.
D-Fructose 6-phosphate <=> D-Mannose 6-phosphate. D-Mannose 6-phosphate <=> D-Fructose 6-phosphate (R00772, EC 5.3.1.8). Catalysed by mannose-1-phosphate guanylyltransferase / mannose-6-phosphate isomerase: GN303_07040.
D-Mannose 6-phosphate <=> D-Mannose 1-phosphate (R01818, EC 5.4.2.8). Catalysed by phosphomannomutase: GN303_00885.
D-Mannose 1-phosphate <=> GDP-mannose. GTP + D-Mannose 1-phosphate <=> Diphosphate + GDP-mannose (R00885, EC 2.7.7.13). Catalysed by mannose-1-phosphate guanylyltransferase / mannose-6-phosphate isomerase: GN303_07040.
Glycine <=> 5-Aminolevulinate. Succinyl-CoA + Glycine <=> 5-Aminolevulinate + CoA + CO2 (R00830, EC 2.3.1.37). Catalysed by 5-aminolevulinate synthase: hemA (GN303_07320).
Anthraniloyl-CoA <=> 2-Methylquinolin-4-ol. Anthraniloyl-CoA + 2 Malonyl-CoA <=> 2-Methylquinolin-4-ol + 3 CO2 + 3 CoA (R12049, EC 2.3.1.-). Catalysed by acyl carrier protein: GN303_07815, GN303_07890.
Indoleglycerol phosphate <=> Indole. Indoleglycerol phosphate <=> Indole + D-Glyceraldehyde 3-phosphate (R02340, EC 4.2.1.20). Catalysed by tryptophan synthase alpha chain: GN303_08555; tryptophan synthase beta chain: trpB.
L-Methionine <=> S-Adenosyl-L-methionine. Orthophosphate + Diphosphate + S-Adenosyl-L-methionine <=> ATP + L-Methionine + H2O (R00177, EC 2.5.1.6). Catalysed by S-adenosylmethionine synthetase: GN303_00025.
Acetyl-CoA + Oxaloacetate <=> Citrate. Citrate + CoA <=> Acetyl-CoA + H2O + Oxaloacetate (R00351, EC 2.3.3.1). Catalysed by citrate synthase: gltA (GN303_06955).
Citrate <=> cis-Aconitate. Citrate <=> cis-Aconitate + H2O (R01325, EC 4.2.1.3). Catalysed by aconitate hydratase: acnA (GN303_08280).
cis-Aconitate <=> Isocitrate. Isocitrate <=> cis-Aconitate + H2O (R01900, EC 4.2.1.3). Catalysed by aconitate hydratase: acnA.
L-Arogenate <=> L-Tyrosine. L-Arogenate + NAD+ <=> L-Tyrosine + CO2 + NADH + H+ (R00732, EC 1.3.1.43). Catalysed by cyclohexadieny/prephenate dehydrogenase: GN303_08055.
L-Arogenate <=> L-Phenylalanine. L-Arogenate <=> L-Phenylalanine + H2O + CO2 (R00691, EC 4.2.1.51). Catalysed by prephenate dehydratase: GN303_04525.

This pathway is Biosynthesis of secondary metabolites - Commensalibacter melissae ESL0284.
KEGG pathway comm01110
Class: Pathway map
